One subsystem of JX_bin_12_pep (JianfengLiu1/Biohydrogen_GEMs_iMeta), a genome-scale metabolic model of an organism or community that the file does not name: 27 reactions and 15 genes.
The model file names no subsystems; reactions are grouped by the subsystem or pathway that their identifiers have in BiGG, VMH, KEGG or MetaCyc, so a group may be only a fragment of its pathway.

1. D-alanine-D-alanine ligase (reversible), EC 6.3.2.4
   2 D-Alanine + ATP <-> ADP + D-Alanyl-D-alanine + H+ + Phosphate  (cytosol)
   Genes: JX_bin_12_GM000694

2. UDP-N-acetylmuramoyl-L-alanyl-D-glutamyl-meso-2,6-diaminopimeloyl-D-alanyl-D-alanine synthetase, EC 6.3.2.10
   D-Alanyl-D-alanine + ATP + UDP-N-acetylmuramoyl-L-alanyl-D-gamma-glutamyl-meso-2,6-diaminopimelate -> ADP + H+ + Phosphate + UDP-N-acetylmuramoyl-L-alanyl-D-glutamyl-meso-2,6-diaminopimeloyl-D-alanyl-D-alanine  (cytosol)
   Genes: JX_bin_12_GM001310

3. Phospho-N-acetylmuramoyl-pentapeptide-transferase (meso-2,6-diaminopimelate), EC 2.7.8.13
   Undecaprenyl phosphate + UDP-N-acetylmuramoyl-L-alanyl-D-glutamyl-meso-2,6-diaminopimeloyl-D-alanyl-D-alanine -> Undecaprenyl-diphospho-N-acetylmuramoyl-L-alanyl-D-glutamyl-meso-2,6-diaminopimeloyl-D-alanyl-D-alanine + UMP  (cytosol)
   Genes: JX_bin_12_GM001309

4. UDP-N-acetylglucosamine-N-acetylmuramyl-(pentapeptide)pyrophosphoryl-undecaprenol N-acetylglucosamine transferase, EC 2.4.1.227
   UDP-N-acetyl-D-glucosamine + Undecaprenyl-diphospho-N-acetylmuramoyl-L-alanyl-D-glutamyl-meso-2,6-diaminopimeloyl-D-alanyl-D-alanine -> H+ + Undecaprenyl-diphospho-N-acetylmuramoyl-(N-acetylglucosamine)-L-ala-D-glu-meso-2,6-diaminopimeloyl-D-ala-D-ala + UDP  (cytosol)

5. Fatty-acid-CoA ligase (decanoate transport via vectoral Co-A coupling)
   ATP [cytosol] + Coenzyme A [cytosol] + Decanoate (n-C10:0) [periplasm] + H+ [periplasm] -> AMP [cytosol] + Decanoyl-CoA (n-C10:0CoA) [cytosol] + H+ [cytosol] + Diphosphate [cytosol]
   Genes: JX_bin_12_GM000767 or JX_bin_12_GM001744

6. Fatty-acid-CoA ligase (dodecanoate transport via vectoral Co-A coupling)
   ATP [cytosol] + Coenzyme A [cytosol] + Dodecanoate (n-C12:0) [periplasm] + H+ [periplasm] -> AMP [cytosol] + Dodecanoyl-CoA (n-C12:0CoA) [cytosol] + H+ [cytosol] + Diphosphate [cytosol]
   Genes: JX_bin_12_GM000767 or JX_bin_12_GM001744

7. Fatty-acid-CoA ligase (tetradecanoate transport via vectoral Co-A coupling)
   ATP [cytosol] + Coenzyme A [cytosol] + H+ [periplasm] + Tetradecanoate (n-C14:0) [periplasm] -> AMP [cytosol] + H+ [cytosol] + Diphosphate [cytosol] + Tetradecanoyl-CoA (n-C14:0CoA) [cytosol]
   Genes: JX_bin_12_GM000767 or JX_bin_12_GM001744

8. Fatty-acid-CoA thioesterase (tetradecanoate), EC 3.1.2.2
   H2O + Tetradecanoyl-CoA (n-C14:0CoA) -> Coenzyme A + H+ + Tetradecanoate (n-C14:0)  (cytosol)

9. Fatty-acid-CoA ligase (tetradecenoate transport via vectoral Co-A coupling)
   ATP [cytosol] + Coenzyme A [cytosol] + H+ [periplasm] + Tetradecenoate (n-C14:1) [periplasm] -> AMP [cytosol] + H+ [cytosol] + Diphosphate [cytosol] + Tetradecenoyl-CoA (n-C14:1CoA) [cytosol]
   Genes: JX_bin_12_GM000767 or JX_bin_12_GM001744

10. Fatty-acid-CoA ligase (hexadecanoate transport via vectoral Co-A coupling)
   ATP [cytosol] + Coenzyme A [cytosol] + H+ [periplasm] + Hexadecanoate (n-C16:0) [periplasm] -> AMP [cytosol] + H+ [cytosol] + Palmitoyl-CoA (n-C16:0CoA) [cytosol] + Diphosphate [cytosol]
   Genes: JX_bin_12_GM000767 or JX_bin_12_GM001744

11. Fatty-acid-CoA ligase (hexadecenoate transport via vectoral Co-A coupling)
   ATP [cytosol] + Coenzyme A [cytosol] + H+ [periplasm] + Hexadecenoate (n-C16:1) [periplasm] -> AMP [cytosol] + H+ [cytosol] + Hexadecenoyl-CoA (n-C16:1CoA) [cytosol] + Diphosphate [cytosol]
   Genes: JX_bin_12_GM000767 or JX_bin_12_GM001744

12. Fatty-acid-CoA ligase (octadecanoate transport via vectoral Co-A coupling)
   ATP [cytosol] + Coenzyme A [cytosol] + H+ [periplasm] + Octadecanoate (n-C18:0) [periplasm] -> AMP [cytosol] + H+ [cytosol] + Diphosphate [cytosol] + Stearoyl-CoA (n-C18:0CoA) [cytosol]
   Genes: JX_bin_12_GM000767 or JX_bin_12_GM001744

13. Fatty-acid-CoA ligase (octadecenoate transport via vectoral Co-A coupling)
   ATP [cytosol] + Coenzyme A [cytosol] + H+ [periplasm] + Octadecenoate (n-C18:1) [periplasm] -> AMP [cytosol] + H+ [cytosol] + Octadecenoyl-CoA (n-C18:1CoA) [cytosol] + Diphosphate [cytosol]
   Genes: JX_bin_12_GM000767 or JX_bin_12_GM001744

14. Fatty-acid-CoA thioesterase (octadecenoate)
   H2O + Octadecenoyl-CoA (n-C18:1CoA) -> Coenzyme A + H+ + Octadecenoate (n-C18:1)  (cytosol)

15. Fatty-acid-CoA ligase (hexanoate transport via vectoral Co-A coupling)
   ATP [cytosol] + Coenzyme A [cytosol] + H+ [periplasm] + Hexanoate (n-C6:0) [periplasm] -> AMP [cytosol] + H+ [cytosol] + Hexanoyl-CoA (n-C6:0CoA) [cytosol] + Diphosphate [cytosol]
   Genes: JX_bin_12_GM000767 or JX_bin_12_GM001744

16. Fatty-acid-CoA ligase (octanoate transport via vectoral Co-A coupling)
   ATP [cytosol] + Coenzyme A [cytosol] + H+ [periplasm] + Octanoate (n-C8:0) [periplasm] -> AMP [cytosol] + H+ [cytosol] + Octanoyl-CoA (n-C8:0CoA) [cytosol] + Diphosphate [cytosol]
   Genes: JX_bin_12_GM000767 or JX_bin_12_GM001744

17. UTP-glucose-1-phosphate uridylyltransferase (irreversible), EC 2.7.7.64, 2.7.7.9
   D-Glucose 1-phosphate + H+ + UTP -> Diphosphate + UDPglucose  (cytosol)
   Genes: JX_bin_12_GM000816

18. GDP-mannose phyrophosphatase, EC 3.6.1.-, 3.6.1.21
   GDP-D-mannose + H2O -> GMP + 2 H+ + D-Mannose 1-phosphate  (cytosol)

19. Glutamine-fructose-6-phosphate transaminase, EC 2.6.1.16
   D-Fructose 6-phosphate + L-Glutamine -> D-Glucosamine 6-phosphate + L-Glutamate  (cytosol)
   Genes: JX_bin_12_GM000384

20. Glutamate racemase, EC 5.1.1.3
   D-Glutamate <-> L-Glutamate  (cytosol)
   Genes: JX_bin_12_GM000371

21. UDP-N-acetylglucosamine 1-carboxyvinyltransferase, EC 2.5.1.7
   Phosphoenolpyruvate + UDP-N-acetyl-D-glucosamine -> Phosphate + UDP-N-acetyl-3-O-(1-carboxyvinyl)-D-glucosamine  (cytosol)
   Genes: JX_bin_12_GM000049 or JX_bin_12_GM001349

22. UDP-N-acetylenolpyruvoylglucosamine reductase, EC 1.3.1.98
   H+ + Nicotinamide adenine dinucleotide phosphate - reduced + UDP-N-acetyl-3-O-(1-carboxyvinyl)-D-glucosamine -> Nicotinamide adenine dinucleotide phosphate + UDP-N-acetylmuramate  (cytosol)
   Genes: JX_bin_12_GM000050

23. UDP-N-acetylmuramoyl-L-alanine synthetase, EC 6.3.2.8
   L-Alanine + ATP + UDP-N-acetylmuramate -> ADP + H+ + Phosphate + UDP-N-acetylmuramoyl-L-alanine  (cytosol)
   Genes: JX_bin_12_GM000352

24. UDP-N-acetylmuramoyl-L-alanyl-D-glutamate synthetase, EC 6.3.2.9
   ATP + D-Glutamate + UDP-N-acetylmuramoyl-L-alanine -> ADP + H+ + Phosphate + UDP-N-acetylmuramoyl-L-alanyl-D-glutamate  (cytosol)
   Genes: JX_bin_12_GM001308

25. UDP-N-acetylmuramoyl-L-alanyl-D-glutamyl-meso-2,6-diaminopimelate synthetase, EC 6.3.2.13
   Meso-2,6-Diaminoheptanedioate + ATP + UDP-N-acetylmuramoyl-L-alanyl-D-glutamate -> ADP + H+ + Phosphate + UDP-N-acetylmuramoyl-L-alanyl-D-gamma-glutamyl-meso-2,6-diaminopimelate  (cytosol)
   Genes: JX_bin_12_GM001311

26. Undecaprenyl-diphosphatase
   H2O + Undecaprenyl diphosphate -> H+ + Phosphate + Undecaprenyl phosphate  (cytosol)
   Genes: JX_bin_12_GM000725

27. Undecaprenyl-diphosphatase (periplasm)
   H2O + Undecaprenyl diphosphate -> H+ + Phosphate + Undecaprenyl phosphate  (extracellular space)
   Genes: JX_bin_12_GM000725

Subsystem: Cell Envelope Biosynthesis